One subsystem of 100053.8 (emmamglass/ProbioticsAndWomensHealth), a genome-scale metabolic model of Leptospira alexanderi: 22 reactions and 20 genes.
The model file names no subsystems; reactions are grouped by the subsystem or pathway that their identifiers have in BiGG, VMH, KEGG or MetaCyc, so a group may be only a fragment of its pathway.
Identifiers like tth:TT_C0815 are KEGG genes, often of other species, which seem to stand in for this genome's matching genes.

- H+ + ps_BS ⇌ CO2 + Phosphatidylethanolamine in the cytosol. Phsophatidyl-L-serine carboxy-lyase (EC 4.1.1.65), encoded by tth:TT_C0815 or lwl:FHG68_12300.
- Phosphatidylethanolamine + S-Adenosyl-L-methionine ⇌ Phosphatidyl-N-methylethanolamine + S-Adenosyl-homocysteine + H+ in the cytosol. S-Adenosyl-L-methionine:phosphatidylethanolamine N-methyltransferase (EC 2.1.1.17), encoded by afi:Acife_0980.
- Phosphatidyl-N-dimethylethanolamine + S-Adenosyl-L-methionine ⇌ Lecithin + S-Adenosyl-homocysteine + H+ in the cytosol. S-Adenosyl-L-Methionine:Phosphatidyl-N-Dimethylethanolamine N-Methyltransferase (EC 2.1.1.71), encoded by afi:Acife_0980.
- S-Adenosyl-L-methionine + Phosphatidyl-N-methylethanolamine ⇌ S-Adenosyl-homocysteine + H+ + Phosphatidyl-N-dimethylethanolamine in the cytosol. Phosphatidyl-N-Methylethanolamine N-Methyltransferase (EC 2.1.1.71), encoded by afi:Acife_0980.
- H2O + Lecithin ⇌ Choline + H+ + 1,2-diacyl-sn-glycerol 3-phosphate in the cytosol. Phosphatidylcholine phosphatidohydrolase (EC 3.1.4.4), encoded by fsi:Flexsi_0525 or sat:SYN_00794.
- H2O + Phosphatidylethanolamine ⇌ 1,2-diacyl-sn-glycerol 3-phosphate + H+ + Aminoethanol in the cytosol. Phosphatidylethanolamine phosphatidohydrolase (EC 3.1.4.4), encoded by fsi:Flexsi_0525 or sat:SYN_00794.
- CTP + 1,2-diacyl-sn-glycerol 3-phosphate ⇌ PPi + CDP-diacylglycerol in the cytosol. CTP:phosphatidate cytidyltransferase (EC 2.7.7.41), encoded by lmay:DPV73_10625.
- Glycerol-3-phosphate + CDP-diacylglycerol ⇌ Phosphatidylglycerophosphate + CMP + H+ in the cytosol. CDPdiacylglycerol:sn-glycerol-3-phosphate 3-phosphatidyltransferase (EC 2.7.8.5), encoded by lwl:FHG68_11500.
- H2O + Phosphatidylglycerophosphate ⇌ Phosphate + Phosphatidylglycerol in the cytosol. Phosphatidylglycerophosphate phosphohydrolase (EC 3.1.3.27), encoded by mxa:MXAN_0034.
- CDP-diacylglycerol + Phosphatidylglycerol ⇌ Cardiolipin + CMP + H+ in the cytosol. Cdp-Diacylglycerol:Phosphatidylglycerol 3-Phosphatidyltransferase (EC 2.7.8.-), encoded by lwl:FHG68_13790.
- CTP + 1,2-Diacyl-sn-glycerol ⇌ H+ + CDP + 1,2-diacyl-sn-glycerol 3-phosphate in the cytosol. CTP:1,2-diacyl-sn-glycerol 3-phosphotransferase (EC 2.7.1.174), encoded by bsto:C0V70_02780.
- CDPethanolamine + 1,2-Diacyl-sn-glycerol ⇌ CMP + H+ + Phosphatidylethanolamine in the cytosol. Cdpethanolamine:1,2-Diacylglycerol Ethanolaminephosphotransferase, no gene assigned.
- L-1-Lysophosphatidylethanolamine + H2O ⇌ Carboxylic acid + H+ + Glycerophosphoethanolamine in the cytosol. L-2-Lysophosphatidylethanolamine aldehydohydrolase (EC 3.1.1.5), encoded by dal:Dalk_2094.
- L-2-Lysophosphatidylethanolamine + H2O ⇌ Carboxylic acid + H+ + Glycerophosphoethanolamine in the cytosol. 1-Acyl-sn-glycero-3-phosphoethanolamine aldehydohydrolase (EC 3.1.1.5), encoded by dal:Dalk_2094.
- 2-Lysolecithin + H2O ⇌ Carboxylic acid + H+ + Glycerophosphocholine in the cytosol. 2-Lysophosphatidylcholine Acylhydrolase (EC 3.1.1.5), encoded by dal:Dalk_2094.
- Glycerophosphocholine + H2O → H+ + Glycerol-3-phosphate + Choline in the cytosol. Sn-Glycero-3-Phosphocholine Glycerophosphohydrolase (EC 3.1.4.2, 3.1.4.46), encoded by lmay:DPV73_03050 or tmr:Tmar_1404 or lwl:FHG68_17940.
- FAD + Glycerol-3-phosphate ⇌ Glycerone-phosphate + FADH2 in the cytosol. RXN-6841 (EC 1.1.5.3, 1.1.99.5), encoded by lwl:FHG68_10195 or ncv:NCAV_0985 or lwl:FHG68_09825.
- NAD + Glycerol-3-phosphate ⇌ NADH + H+ + Glycerone-phosphate in the cytosol. 1.1.1.8-RXN (EC 1.1.1.94), encoded by thig:FE785_09965 or acac:EYQ97_10500 or lwl:FHG68_03180.
- NADP + Glycerol-3-phosphate ⇌ NADPH + H+ + Glycerone-phosphate in the cytosol. Glycerol-3-Phosphate Dehydrogenase (Nad(P)+)-(Nadp) (EC 1.1.1.94), encoded by thig:FE785_09965 or acac:EYQ97_10500 or lwl:FHG68_03180.
- CTP + Glycerol-3-phosphate ⇌ PPi + CDPglycerol in the cytosol. CTP:sn-glycerol-3-phosphate cytidylyltransferase (EC 2.7.7.39), no gene assigned.
- 3-Lysolecithin + H2O ⇌ H+ + Glycerophosphocholine + Fatty acid in the cytosol. 2-Acyl-sn-glycero-3-phosphocholine acylhydrolase (EC 3.1.1.5), encoded by dal:Dalk_2094.
- Glycerophosphoethanolamine + H2O → Glycerol-3-phosphate + H+ + Aminoethanol in the cytosol. Glycerophosphodiester phosphodiesterase (Glycerophosphoethanolamine) (EC 3.1.4.2, 3.1.4.46), encoded by lmay:DPV73_03050 or tmr:Tmar_1404 or lwl:FHG68_17940.

Genes: afi:Acife_0980, fsi:Flexsi_0525, sat:SYN_00794, lmay:DPV73_03050, tmr:Tmar_1404, lwl:FHG68_17940, lmay:DPV73_10625, lwl:FHG68_10195, ncv:NCAV_0985, lwl:FHG68_09825, thig:FE785_09965, acac:EYQ97_10500, lwl:FHG68_03180, lwl:FHG68_11500, tth:TT_C0815, lwl:FHG68_12300, dal:Dalk_2094, bsto:C0V70_02780, lwl:FHG68_13790, mxa:MXAN_0034

Subsystem: Glycerophospholipid metabolism